Cardiolipin Biosynthesis CL(20:2(11Z,14Z)/16:0/20:2(11Z,14Z)/18:2(9Z,12Z)) (SMP0298755)

Organism: Mus musculus
Category: Metabolite Pathway / Metabolic

Summary:
Cardiolipin (CL) is an important component of the inner mitochondrial membrane where it constitutes about 20% of the total lipid composition. It is essential for the optimal function of numerous enzymes that are involved in mitochondrial energy metabolism (Wikipedia). Cardiolipin biosynthesis occurs mainly in the mitochondria, but there also exists an alternative synthesis route for CDP-diacylglycerol that takes place in the endoplasmic reticulum. This second route may supplement this pathway. All membrane-localized enzymes are coloured dark green in the image. First, dihydroxyacetone phosphate (or glycerone phosphate) from glycolysis is used by the cytosolic enzyme glycerol-3-phosphate dehydrogenase [NAD(+)] to synthesize sn-glycerol 3-phosphate. Second, the mitochondrial outer membrane enzyme glycerol-3-phosphate acyltransferase esterifies an acyl-group to the sn-1 position of sn-glycerol 3-phosphate to form 1-acyl-sn-glycerol 3-phosphate (lysophosphatidic acid or LPA). Third, the enzyme 1-acyl-sn-glycerol-3-phosphate acyltransferase converts LPA into phosphatidic acid (PA or 1,2-diacyl-sn-glycerol 3-phosphate) by esterifying an acyl-group to the sn-2 position of the glycerol backbone. PA is then transferred to the inner mitochondrial membrane to continue cardiolipin synthesis. Fourth, magnesium-dependent phosphatidate cytidylyltransferase catalyzes the conversion of PA into CDP-diacylglycerol. Fifth, CDP-diacylglycerol--glycerol-3-phosphate 3-phosphatidyltransferase synthesizes phosphatidylglycerophosphate (PGP). Sixth, phosphatidylglycerophosphatase and protein-tyrosine phosphatase dephosphorylates PGP to form phosphatidylglycerol (PG). Last, cardiolipin synthase catalyzes the synthesis of cardiolipin by transferring a phosphatidyl group from a second CDP-diacylglycerol to PG. It requires a divalent metal cation cofactor.

Reactions among these elements:
1. Dihydroxyacetone phosphate + NADH => Glycerol 3-phosphate + NAD; enzyme: Glycerol-3-phosphate dehydrogenase [NAD(+)], cytoplasmic (Gpd1)
2. Eicosadienoyl-CoA + Glycerol 3-phosphate => Coenzyme A + LysoPA(20:2(11Z,14Z)/0:0); enzyme: Glycerol-3-phosphate acyltransferase (Gpam)

Proteins:
Glycerol-3-phosphate dehydrogenase [NAD(+)], cytoplasmic (Gpd1, P13707); Glycerol-3-phosphate dehydrogenase [NAD(+)], cytoplasmic (Gpd1, Q5DTS5); 1-Acyl-sn-glycerol-3-phosphate acyltransferase epsilon (Agpat5, Q9D1E8); 1-acyl-sn-glycerol-3-phosphate acyltransferase epsilon (Agpat5, Q8CGN6); Phosphatidate cytidylyltransferase 2 (Cds2, Q99L43); Phosphatidate cytidylyltransferase 2 (Cds2, Q6NSU1); CDP-diacylglycerol--glycerol-3-phosphate 3-phosphatidyltransferase, mitochondrial (Pgs1, Q8BHF7); CDP-diacylglycerol--glycerol-3-phosphate 3-phosphatidyltransferase, mitochondrial (Pgs1, Q8R4R7); Phosphatidylglycerophosphatase and protein-tyrosine phosphatase 1 (Ptpmt1, Q66GT5); Phosphatidylglycerophosphatase and protein-tyrosine phosphatase 1 (Ptpmt1, Q9D622); Glycerol-3-phosphate acyltransferase; Cardiolipin synthase

Genes in the diagram:
Gpam, Crls1

Metabolites:
CDP-DG(20:2(11Z,14Z)/18:2(9Z,12Z)); Coenzyme A; Cytidine monophosphate; Cytidine triphosphate; Dihydroxyacetone phosphate; Eicosadienoyl-CoA; Glycerol 3-phosphate; Hydrogen Ion; LysoPA(20:2(11Z,14Z)/0:0); NAD; NADH; PA(20:2(11Z,14Z)/16:0); PG(16:0/16:0); Phosphate; Pyrophosphate; Water

References:
PMID 3027100, PMID 3755721, PMID 3015943, PMID 1721057, PMID 16682971, PMID 16141072